ubiquinol-9 biosynthesis (eukaryotic) in an organism or community that the file does not name
Subsystem of ectocyc (bioasp/meneco), a genome-scale metabolic model of an organism or community that the file does not name. It holds 3 reactions.
The model file names no subsystems; reactions are grouped by the subsystem or pathway that their identifiers have in BiGG, VMH, KEGG or MetaCyc, so a group may be only a fragment of its pathway.

- nonaprenyl-4-hydroxybenzoate: C52H77O3 + oxygen: O2 + NADPH: C21H26N7O17P3 + H+: H → 3,4-dihydroxy-5-all-trans-nonaprenylbenzoate: C52H77O4 + H2O: H2O + NADP+: C21H25N7O17P3 in the CCO-CYTOSOL. RXN-9278, no gene assigned.
- 3,4-dihydroxy-5-all-trans-nonaprenylbenzoate: C52H77O4 + S-adenosyl-L-methionine: C15H23N6O5S → H+: H + 3-methoxy-4-hydroxy-5-all-trans-nonaprenylbenzoate: C53H79O4 + S-adenosyl-L-homocysteine: C14H20N6O5S in the CCO-CYTOSOL. 3-nonaprenyl-4,5-dihydroxybenzoate methyltransferase, no gene assigned.
- H+: H + 3-methoxy-4-hydroxy-5-all-trans-nonaprenylbenzoate: C53H79O4 → 2-methoxy-6-(all-trans-nonaprenyl)phenol: C52H80O2 + CO2: CO2 in the CCO-CYTOSOL. RXN-9284, no gene assigned.